# Metabolic pathways - Eubacterium eligens (part 1 of 5)
KEGG pathway eel01100
Organism: Eubacterium eligens (Prokaryotes > Bacteria > Clostridia > Lachnospira)
Genes are placed on KEGG's reference pathway by orthology. The organism may not use every step.
Class: Pathway map

Fatty acid biosynthesis, elongation (module M00083, complete in this genome):
1. Acetyl-[acyl-carrier protein] + Malonyl-[acyl-carrier protein] <=> Acetoacetyl-[acp]. Acetyl-[acyl-carrier protein] + Malonyl-[acyl-carrier protein] <=> Acetoacetyl-[acp] + CO2 + Acyl-carrier protein (R04355, EC 2.3.1.179). Catalysed by 3-oxoacyl-[acyl-carrier-protein] synthase II: EUBELI_01719.
2. Acetoacetyl-[acp] <=> (3R)-3-Hydroxybutanoyl-[acyl-carrier protein]. (3R)-3-Hydroxybutanoyl-[acyl-carrier protein] + NADP+ <=> Acetoacetyl-[acp] + NADPH + H+ (R04533, EC 1.1.1.100). Catalysed by 3-oxoacyl-[acyl-carrier protein] reductase: EUBELI_00362, EUBELI_01720, EUBELI_20280.
3. (3R)-3-Hydroxybutanoyl-[acyl-carrier protein] <=> But-2-enoyl-[acyl-carrier protein]. (3R)-3-Hydroxybutanoyl-[acyl-carrier protein] <=> But-2-enoyl-[acyl-carrier protein] + H2O (R04428, EC 4.2.1.59). Catalysed by 3-hydroxyacyl-[acyl-carrier-protein] dehydratase: EUBELI_01718, EUBELI_20279.
4. But-2-enoyl-[acyl-carrier protein] <=> Butyryl-[acp]. Butyryl-[acp] + NAD+ <=> But-2-enoyl-[acyl-carrier protein] + NADH + H+ (R04429, EC 1.3.1.9). Catalysed by enoyl-[acyl-carrier protein] reductase II: EUBELI_01722.
5. Butyryl-[acp] + Malonyl-[acyl-carrier protein] <=> 3-Oxohexanoyl-[acp]. Butyryl-[acp] + Malonyl-[acyl-carrier protein] <=> 3-Oxohexanoyl-[acp] + CO2 + Acyl-carrier protein (R04952, EC 2.3.1.179). Catalysed by 3-oxoacyl-[acyl-carrier-protein] synthase II: EUBELI_01719.
6. 3-Oxohexanoyl-[acp] <=> (3R)-3-Hydroxyhexanoyl-[acyl-carrier protein]. (3R)-3-Hydroxyhexanoyl-[acyl-carrier protein] + NADP+ <=> 3-Oxohexanoyl-[acp] + NADPH + H+ (R04953, EC 1.1.1.100). Catalysed by 3-oxoacyl-[acyl-carrier protein] reductase: EUBELI_00362, EUBELI_01720, EUBELI_20280.
7. (3R)-3-Hydroxyhexanoyl-[acyl-carrier protein] <=> trans-Hex-2-enoyl-[acp]. (3R)-3-Hydroxyhexanoyl-[acyl-carrier protein] <=> trans-Hex-2-enoyl-[acp] + H2O (R04954, EC 4.2.1.59). Catalysed by 3-hydroxyacyl-[acyl-carrier-protein] dehydratase: EUBELI_01718, EUBELI_20279.
8. trans-Hex-2-enoyl-[acp] <=> Hexanoyl-[acp]. Hexanoyl-[acp] + NAD+ <=> trans-Hex-2-enoyl-[acp] + NADH + H+ (R04955, EC 1.3.1.9). Catalysed by enoyl-[acyl-carrier protein] reductase II: EUBELI_01722.
9. Hexanoyl-[acp] + Malonyl-[acyl-carrier protein] <=> 3-Oxooctanoyl-[acp]. Hexanoyl-[acp] + Malonyl-[acyl-carrier protein] <=> 3-Oxooctanoyl-[acp] + CO2 + Acyl-carrier protein (R04957, EC 2.3.1.179). Catalysed by 3-oxoacyl-[acyl-carrier-protein] synthase II: EUBELI_01719.
10. 3-Oxooctanoyl-[acp] <=> (3R)-3-Hydroxyoctanoyl-[acyl-carrier protein]. (3R)-3-Hydroxyoctanoyl-[acyl-carrier protein] + NADP+ <=> 3-Oxooctanoyl-[acp] + NADPH + H+ (R04536, EC 1.1.1.100). Catalysed by 3-oxoacyl-[acyl-carrier protein] reductase: EUBELI_00362, EUBELI_01720, EUBELI_20280.
11. (3R)-3-Hydroxyoctanoyl-[acyl-carrier protein] <=> trans-Oct-2-enoyl-[acp]. (3R)-3-Hydroxyoctanoyl-[acyl-carrier protein] <=> trans-Oct-2-enoyl-[acp] + H2O (R04537, EC 4.2.1.59). Catalysed by 3-hydroxyacyl-[acyl-carrier-protein] dehydratase: EUBELI_01718, EUBELI_20279.
12. trans-Oct-2-enoyl-[acp] <=> Octanoyl-[acp]. Octanoyl-[acp] + NAD+ <=> trans-Oct-2-enoyl-[acp] + NADH + H+ (R04958, EC 1.3.1.9). Catalysed by enoyl-[acyl-carrier protein] reductase II: EUBELI_01722.
13. Octanoyl-[acp] + Malonyl-[acyl-carrier protein] <=> 3-Oxodecanoyl-[acp]. Octanoyl-[acp] + Malonyl-[acyl-carrier protein] <=> 3-Oxodecanoyl-[acp] + CO2 + Acyl-carrier protein (R04960, EC 2.3.1.179). Catalysed by 3-oxoacyl-[acyl-carrier-protein] synthase II: EUBELI_01719.
14. 3-Oxodecanoyl-[acp] <=> (3R)-3-Hydroxydecanoyl-[acyl-carrier protein]. (3R)-3-Hydroxydecanoyl-[acyl-carrier protein] + NADP+ <=> 3-Oxodecanoyl-[acp] + NADPH (R04534, EC 1.1.1.100). Catalysed by 3-oxoacyl-[acyl-carrier protein] reductase: EUBELI_00362, EUBELI_01720, EUBELI_20280.
15. (3R)-3-Hydroxydecanoyl-[acyl-carrier protein] <=> trans-Dec-2-enoyl-[acp]. (3R)-3-Hydroxydecanoyl-[acyl-carrier protein] <=> trans-Dec-2-enoyl-[acp] + H2O (R04535, EC 4.2.1.59). Catalysed by 3-hydroxyacyl-[acyl-carrier-protein] dehydratase: EUBELI_01718, EUBELI_20279.
16. trans-Dec-2-enoyl-[acp] <=> Decanoyl-[acp]. Decanoyl-[acp] + NAD+ <=> trans-Dec-2-enoyl-[acp] + NADH + H+ (R04961, EC 1.3.1.9). Catalysed by enoyl-[acyl-carrier protein] reductase II: EUBELI_01722.
17. Decanoyl-[acp] + Malonyl-[acyl-carrier protein] <=> 3-Oxododecanoyl-[acp]. Decanoyl-[acp] + Malonyl-[acyl-carrier protein] <=> 3-Oxododecanoyl-[acp] + CO2 + Acyl-carrier protein (R04963, EC 2.3.1.179). Catalysed by 3-oxoacyl-[acyl-carrier-protein] synthase II: EUBELI_01719.
18. 3-Oxododecanoyl-[acp] <=> (3R)-3-Hydroxydodecanoyl-[acyl-carrier protein]. (3R)-3-Hydroxydodecanoyl-[acyl-carrier protein] + NADP+ <=> 3-Oxododecanoyl-[acp] + NADPH + H+ (R04964, EC 1.1.1.100). Catalysed by 3-oxoacyl-[acyl-carrier protein] reductase: EUBELI_00362, EUBELI_01720, EUBELI_20280.
19. (3R)-3-Hydroxydodecanoyl-[acyl-carrier protein] <=> trans-Dodec-2-enoyl-[acp]. (3R)-3-Hydroxydodecanoyl-[acyl-carrier protein] <=> trans-Dodec-2-enoyl-[acp] + H2O (R04965, EC 4.2.1.59). Catalysed by 3-hydroxyacyl-[acyl-carrier-protein] dehydratase: EUBELI_01718, EUBELI_20279.
20. trans-Dodec-2-enoyl-[acp] <=> Dodecanoyl-[acyl-carrier protein]. Dodecanoyl-[acyl-carrier protein] + NAD+ <=> trans-Dodec-2-enoyl-[acp] + NADH + H+ (R04724, EC 1.3.1.9). Catalysed by enoyl-[acyl-carrier protein] reductase II: EUBELI_01722.
21. Dodecanoyl-[acyl-carrier protein] + Malonyl-[acyl-carrier protein] <=> 3-Oxotetradecanoyl-[acp]. Dodecanoyl-[acyl-carrier protein] + Malonyl-[acyl-carrier protein] <=> 3-Oxotetradecanoyl-[acp] + CO2 + Acyl-carrier protein (R04726, EC 2.3.1.179). Catalysed by 3-oxoacyl-[acyl-carrier-protein] synthase II: EUBELI_01719.
22. 3-Oxotetradecanoyl-[acp] <=> (3R)-3-Hydroxytetradecanoyl-[acyl-carrier protein]. (3R)-3-Hydroxytetradecanoyl-[acyl-carrier protein] + NADP+ <=> 3-Oxotetradecanoyl-[acp] + NADPH + H+ (R04566, EC 1.1.1.100). Catalysed by 3-oxoacyl-[acyl-carrier protein] reductase: EUBELI_00362, EUBELI_01720, EUBELI_20280.
23. (3R)-3-Hydroxytetradecanoyl-[acyl-carrier protein] <=> trans-Tetradec-2-enoyl-[acp]. (3R)-3-Hydroxytetradecanoyl-[acyl-carrier protein] <=> trans-Tetradec-2-enoyl-[acp] + H2O (R04568, EC 4.2.1.59). Catalysed by 3-hydroxyacyl-[acyl-carrier-protein] dehydratase: EUBELI_01718, EUBELI_20279.
24. trans-Tetradec-2-enoyl-[acp] <=> Tetradecanoyl-[acp]. Tetradecanoyl-[acp] + NAD+ <=> trans-Tetradec-2-enoyl-[acp] + NADH + H+ (R04966, EC 1.3.1.9). Catalysed by enoyl-[acyl-carrier protein] reductase II: EUBELI_01722.
25. Tetradecanoyl-[acp] + Malonyl-[acyl-carrier protein] <=> 3-Oxohexadecanoyl-[acp]. Tetradecanoyl-[acp] + Malonyl-[acyl-carrier protein] <=> 3-Oxohexadecanoyl-[acp] + CO2 + Acyl-carrier protein (R04968, EC 2.3.1.179). Catalysed by 3-oxoacyl-[acyl-carrier-protein] synthase II: EUBELI_01719.
26. 3-Oxohexadecanoyl-[acp] <=> (3R)-3-Hydroxypalmitoyl-[acyl-carrier protein]. (3R)-3-Hydroxypalmitoyl-[acyl-carrier protein] + NADP+ <=> 3-Oxohexadecanoyl-[acp] + NADPH + H+ (R04543, EC 1.1.1.100). Catalysed by 3-oxoacyl-[acyl-carrier protein] reductase: EUBELI_00362, EUBELI_01720, EUBELI_20280.
27. (3R)-3-Hydroxypalmitoyl-[acyl-carrier protein] <=> trans-Hexadec-2-enoyl-[acp]. (3R)-3-Hydroxypalmitoyl-[acyl-carrier protein] <=> trans-Hexadec-2-enoyl-[acp] + H2O (R04544, EC 4.2.1.59). Catalysed by 3-hydroxyacyl-[acyl-carrier-protein] dehydratase: EUBELI_01718, EUBELI_20279.
28. trans-Hexadec-2-enoyl-[acp] <=> Hexadecanoyl-[acp]. Hexadecanoyl-[acp] + NAD+ <=> trans-Hexadec-2-enoyl-[acp] + NADH + H+ (R04969, EC 1.3.1.9). Catalysed by enoyl-[acyl-carrier protein] reductase II: EUBELI_01722.

Valine/isoleucine biosynthesis, pyruvate => valine / 2-oxobutanoate => isoleucine (module M00019, complete in this genome):
1. Pyruvate <=> (S)-2-Acetolactate. (S)-2-Acetolactate + CO2 <=> 2 Pyruvate (R00226, EC 2.2.1.6). Catalysed by acetolactate synthase I/II/III large subunit: EUBELI_00763; acetolactate synthase I/III small subunit: EUBELI_01374.
2. (S)-2-Acetolactate <=> 3-Hydroxy-3-methyl-2-oxobutanoic acid (R05071, EC 1.1.1.86). Catalysed by ketol-acid reductoisomerase: EUBELI_01373.
3. 3-Hydroxy-3-methyl-2-oxobutanoic acid => (R)-2,3-Dihydroxy-3-methylbutanoate. (R)-2,3-Dihydroxy-3-methylbutanoate + NADP+ <=> 3-Hydroxy-3-methyl-2-oxobutanoic acid + NADPH + H+ (R04440, EC 1.1.1.86). Catalysed by ketol-acid reductoisomerase: EUBELI_01373.
* Alternative to steps 2-3: (S)-2-Acetolactate => (R)-2,3-Dihydroxy-3-methylbutanoate. (R)-2,3-Dihydroxy-3-methylbutanoate + NADP+ <=> (S)-2-Acetolactate + NADPH + H+ (R04439, EC 1.1.1.86). Catalysed by ketol-acid reductoisomerase: EUBELI_01373.
4. (R)-2,3-Dihydroxy-3-methylbutanoate <=> 3-Methyl-2-oxobutanoic acid. (R)-2,3-Dihydroxy-3-methylbutanoate <=> 3-Methyl-2-oxobutanoic acid + H2O (R04441, EC 4.2.1.9). Catalysed by dihydroxy-acid dehydratase: EUBELI_00762, EUBELI_20203.
5. 3-Methyl-2-oxobutanoic acid <=> L-Valine. L-Valine + 2-Oxoglutarate <=> 3-Methyl-2-oxobutanoic acid + L-Glutamate (R01214, EC 2.6.1.42). Catalysed by branched-chain amino acid aminotransferase: EUBELI_01912.
6. New starting compound: 2-Oxobutanoate <=> (S)-2-Aceto-2-hydroxybutanoate. Pyruvate + 2-Oxobutanoate <=> (S)-2-Aceto-2-hydroxybutanoate + CO2 (R08648, EC 2.2.1.6). Catalysed by acetolactate synthase I/II/III large subunit: EUBELI_00763; acetolactate synthase I/III small subunit: EUBELI_01374.
7. (S)-2-Aceto-2-hydroxybutanoate <=> (R)-3-Hydroxy-3-methyl-2-oxopentanoate (R05069, EC 1.1.1.86). Catalysed by ketol-acid reductoisomerase: EUBELI_01373.
8. (R)-3-Hydroxy-3-methyl-2-oxopentanoate => (R)-2,3-Dihydroxy-3-methylpentanoate. (R)-2,3-Dihydroxy-3-methylpentanoate + NADP+ <=> (R)-3-Hydroxy-3-methyl-2-oxopentanoate + NADPH + H+ (R05068, EC 1.1.1.86). Catalysed by ketol-acid reductoisomerase: EUBELI_01373.
9. (R)-2,3-Dihydroxy-3-methylpentanoate <=> (S)-3-Methyl-2-oxopentanoic acid. (R)-2,3-Dihydroxy-3-methylpentanoate <=> (S)-3-Methyl-2-oxopentanoic acid + H2O (R05070, EC 4.2.1.9). Catalysed by dihydroxy-acid dehydratase: EUBELI_00762, EUBELI_20203.
10. (S)-3-Methyl-2-oxopentanoic acid <=> L-Isoleucine. L-Isoleucine + 2-Oxoglutarate <=> (S)-3-Methyl-2-oxopentanoic acid + L-Glutamate (R02199, EC 2.6.1.42). Catalysed by branched-chain amino acid aminotransferase: EUBELI_01912.

Glycolysis (Embden-Meyerhof pathway), glucose => pyruvate (module M00001, complete in this genome):
1. alpha-D-Glucose <=> alpha-D-Glucose 6-phosphate. ATP + alpha-D-Glucose <=> ADP + alpha-D-Glucose 6-phosphate (R01786, EC 2.7.1.2). Catalysed by glucokinase: EUBELI_01997.
2. alpha-D-Glucose 6-phosphate <=> D-Fructose 6-phosphate (R13199, EC 5.3.1.9). Catalysed by glucose-6-phosphate isomerase: EUBELI_00049.
3. D-Fructose 6-phosphate <=> D-Fructose 1,6-bisphosphate. ATP + D-Fructose 6-phosphate <=> ADP + D-Fructose 1,6-bisphosphate (R00756, EC 2.7.1.11). Catalysed by 6-phosphofructokinase 1: EUBELI_01680; ATP-dependent phosphofructokinase / diphosphate-dependent phosphofructokinase: EUBELI_00060, EUBELI_00064, EUBELI_00483.
4. D-Fructose 1,6-bisphosphate <=> Glycerone phosphate + D-Glyceraldehyde 3-phosphate (R01068, EC 4.1.2.13). Catalysed by fructose-bisphosphate aldolase, class II: EUBELI_01833.
5. Glycerone phosphate <=> D-Glyceraldehyde 3-phosphate. D-Glyceraldehyde 3-phosphate <=> Glycerone phosphate (R01015, EC 5.3.1.1). Catalysed by triosephosphate isomerase (TIM): EUBELI_01188.
6. D-Glyceraldehyde 3-phosphate <=> 3-Phospho-D-glyceroyl phosphate. D-Glyceraldehyde 3-phosphate + Orthophosphate + NAD+ <=> 3-Phospho-D-glyceroyl phosphate + NADH + H+ (R01061, EC 1.2.1.12). Catalysed by glyceraldehyde 3-phosphate dehydrogenase (phosphorylating): EUBELI_01190.
7. 3-Phospho-D-glyceroyl phosphate <=> 3-Phospho-D-glycerate. ATP + 3-Phospho-D-glycerate <=> ADP + 3-Phospho-D-glyceroyl phosphate (R01512, EC 2.7.2.3). Catalysed by phosphoglycerate kinase: EUBELI_01189.
8. 3-Phospho-D-glycerate <=> 2-Phospho-D-glycerate. 2-Phospho-D-glycerate <=> 3-Phospho-D-glycerate (R01518, EC 5.4.2.12). Catalysed by 2,3-bisphosphoglycerate-independent phosphoglycerate mutase: EUBELI_01187.
9. 2-Phospho-D-glycerate <=> Phosphoenolpyruvate. 2-Phospho-D-glycerate <=> Phosphoenolpyruvate + H2O (R00658, EC 4.2.1.11). Catalysed by enolase 1/2/3: EUBELI_01395.
10. Phosphoenolpyruvate <=> Pyruvate. ATP + Pyruvate <=> ADP + Phosphoenolpyruvate (R00200, EC 2.7.1.40). Catalysed by pyruvate kinase: EUBELI_01133.

Lysine biosynthesis, DAP aminotransferase pathway, aspartate => lysine (module M00527, complete in this genome):
1. L-Aspartate <=> 4-Phospho-L-aspartate. ATP + L-Aspartate <=> ADP + 4-Phospho-L-aspartate (R00480, EC 2.7.2.4). Catalysed by aspartate kinase: EUBELI_00371.
2. 4-Phospho-L-aspartate <=> L-Aspartate 4-semialdehyde. L-Aspartate 4-semialdehyde + Orthophosphate + NADP+ <=> 4-Phospho-L-aspartate + NADPH + H+ (R02291, EC 1.2.1.11). Catalysed by aspartate-semialdehyde dehydrogenase: EUBELI_01248.
3. L-Aspartate 4-semialdehyde <=> (2S,4S)-4-Hydroxy-2,3,4,5-tetrahydrodipicolinate. L-Aspartate 4-semialdehyde + Pyruvate <=> (2S,4S)-4-Hydroxy-2,3,4,5-tetrahydrodipicolinate + H2O (R10147, EC 4.3.3.7). Catalysed by 4-hydroxy-tetrahydrodipicolinate synthase: EUBELI_01589.
4. (2S,4S)-4-Hydroxy-2,3,4,5-tetrahydrodipicolinate <=> 2,3,4,5-Tetrahydrodipicolinate. 2,3,4,5-Tetrahydrodipicolinate + NAD+ + H2O <=> (2S,4S)-4-Hydroxy-2,3,4,5-tetrahydrodipicolinate + NADH + H+ (R04198, EC 1.17.1.8). Catalysed by 4-hydroxy-tetrahydrodipicolinate reductase: EUBELI_01588. Alternatively: 2,3,4,5-Tetrahydrodipicolinate + NADP+ + H2O <=> (2S,4S)-4-Hydroxy-2,3,4,5-tetrahydrodipicolinate + NADPH + H+ (R04199, EC 1.17.1.8). Catalysed by 4-hydroxy-tetrahydrodipicolinate reductase: EUBELI_01588.
5. 2,3,4,5-Tetrahydrodipicolinate <=> LL-2,6-Diaminoheptanedioate. LL-2,6-Diaminoheptanedioate + 2-Oxoglutarate <=> 2,3,4,5-Tetrahydrodipicolinate + L-Glutamate + H2O (R07613, EC 2.6.1.83). Catalysed by LL-diaminopimelate aminotransferase: EUBELI_00672, EUBELI_01253.
6. LL-2,6-Diaminoheptanedioate <=> meso-2,6-Diaminoheptanedioate (R02735, EC 5.1.1.7). Catalysed by diaminopimelate epimerase: EUBELI_00433.
7. meso-2,6-Diaminoheptanedioate <=> L-Lysine. meso-2,6-Diaminoheptanedioate <=> L-Lysine + CO2 (R00451, EC 4.1.1.20). Catalysed by diaminopimelate decarboxylase: EUBELI_00115, EUBELI_00950.

Gluconeogenesis, oxaloacetate => fructose-6P (module M00003, complete in this genome):
1. Oxaloacetate <=> Phosphoenolpyruvate. ATP + Oxaloacetate <=> ADP + Phosphoenolpyruvate + CO2 (R00341, EC 4.1.1.49). Catalysed by phosphoenolpyruvate carboxykinase (ATP): EUBELI_01169.
2. Phosphoenolpyruvate <=> 2-Phospho-D-glycerate. Reaction R00658 (EUBELI_01395), as in step 9 of module M00001.
3. 2-Phospho-D-glycerate <=> 3-Phospho-D-glycerate. Reaction R01518 (EUBELI_01187), as in step 8 of module M00001.
4. 3-Phospho-D-glycerate <=> 3-Phospho-D-glyceroyl phosphate. Reaction R01512 (EUBELI_01189), as in step 7 of module M00001.
5. 3-Phospho-D-glyceroyl phosphate <=> D-Glyceraldehyde 3-phosphate. Reaction R01061 (EUBELI_01190), as in step 6 of module M00001.
6. D-Glyceraldehyde 3-phosphate <=> Glycerone phosphate. Reaction R01015 (EUBELI_01188), as in step 5 of module M00001.
7. Glycerone phosphate + D-Glyceraldehyde 3-phosphate <=> D-Fructose 1,6-bisphosphate. Reaction R01068 (EUBELI_01833), as in step 4 of module M00001.
8. D-Fructose 1,6-bisphosphate <=> D-Fructose 6-phosphate. D-Fructose 1,6-bisphosphate + H2O <=> D-Fructose 6-phosphate + Orthophosphate (R00762, EC 3.1.3.11). Catalysed by fructose-1,6-bisphosphatase III: EUBELI_20473.

Siroheme biosynthesis, glutamyl-tRNA => siroheme (module M00846, complete in this genome):
1. L-Glutamyl-tRNA(Glu) <=> (S)-4-Amino-5-oxopentanoate. L-Glutamyl-tRNA(Glu) + NADPH + H+ <=> (S)-4-Amino-5-oxopentanoate + tRNA(Glu) + NADP+ (R04109, EC 1.2.1.70). Catalysed by glutamyl-tRNA reductase: EUBELI_00747.
2. (S)-4-Amino-5-oxopentanoate <=> 5-Aminolevulinate. 5-Aminolevulinate <=> (S)-4-Amino-5-oxopentanoate (R02272, EC 5.4.3.8). Catalysed by glutamate-1-semialdehyde 2,1-aminomutase: EUBELI_00746.
3. 5-Aminolevulinate <=> Porphobilinogen. 2 5-Aminolevulinate <=> Porphobilinogen + 2 H2O (R00036, EC 4.2.1.24). Catalysed by porphobilinogen synthase: EUBELI_00745.
4. Porphobilinogen <=> Hydroxymethylbilane. 4 Porphobilinogen + H2O <=> Hydroxymethylbilane + 4 Ammonia (R00084, EC 2.5.1.61). Catalysed by hydroxymethylbilane synthase: EUBELI_00748.
5. Hydroxymethylbilane <=> Uroporphyrinogen III. Hydroxymethylbilane <=> Uroporphyrinogen III + H2O (R03165, EC 4.2.1.75). Catalysed by uroporphyrinogen-III synthase: EUBELI_00749.
6. Uroporphyrinogen III <=> Precorrin 2. 2 S-Adenosyl-L-methionine + Uroporphyrinogen III <=> 2 S-Adenosyl-L-homocysteine + Precorrin 2 (R03194, EC 2.1.1.107). Catalysed by uroporphyrin-III C-methyltransferase / precorrin-2 dehydrogenase / sirohydrochlorin ferrochelatase: EUBELI_00453.
7. Precorrin 2 <=> Sirohydrochlorin. Precorrin 2 + NAD+ <=> Sirohydrochlorin + NADH + H+ (R03947, EC 1.3.1.76). Catalysed by uroporphyrin-III C-methyltransferase / precorrin-2 dehydrogenase / sirohydrochlorin ferrochelatase: EUBELI_00453.
8. Sirohydrochlorin <=> Siroheme. Siroheme + 2 H+ <=> Fe2+ + Sirohydrochlorin (R02864, EC 4.99.1.4). Catalysed by uroporphyrin-III C-methyltransferase / precorrin-2 dehydrogenase / sirohydrochlorin ferrochelatase: EUBELI_00453.

PreQ1 biosynthesis, GTP => 7-Aminomethyl-7-deazaguanine (module M00988, complete in this genome):
1. GTP <=> Formamidopyrimidine nucleoside triphosphate. GTP + H2O <=> Formamidopyrimidine nucleoside triphosphate (R00428, EC 3.5.4.16). Catalysed by GTP cyclohydrolase IA: EUBELI_20137.
2. Formamidopyrimidine nucleoside triphosphate <=> 2,5-Diaminopyrimidine nucleoside triphosphate. Formamidopyrimidine nucleoside triphosphate + H2O <=> 2,5-Diaminopyrimidine nucleoside triphosphate + Formate (R05046, EC 3.5.4.16). Catalysed by GTP cyclohydrolase IA: EUBELI_20137.
3. 2,5-Diaminopyrimidine nucleoside triphosphate <=> 2,5-Diamino-6-(5'-triphosphoryl-3',4'-trihydroxy-2'-oxopentyl)-amino-4-oxopyrimidine (R05048, EC 3.5.4.16). Catalysed by GTP cyclohydrolase IA: EUBELI_20137.
4. 2,5-Diamino-6-(5'-triphosphoryl-3',4'-trihydroxy-2'-oxopentyl)-amino-4-oxopyrimidine <=> 7,8-Dihydroneopterin 3'-triphosphate. 7,8-Dihydroneopterin 3'-triphosphate + H2O <=> 2,5-Diamino-6-(5'-triphosphoryl-3',4'-trihydroxy-2'-oxopentyl)-amino-4-oxopyrimidine (R04639, EC 3.5.4.16). Catalysed by GTP cyclohydrolase IA: EUBELI_20137.
5. 7,8-Dihydroneopterin 3'-triphosphate <=> 6-Carboxy-5,6,7,8-tetrahydropterin. 7,8-Dihydroneopterin 3'-triphosphate + H2O <=> 6-Carboxy-5,6,7,8-tetrahydropterin + Acetaldehyde + Triphosphate (R09959, EC 4.1.2.50). Catalysed by 6-pyruvoyltetrahydropterin/6-carboxytetrahydropterin synthase: EUBELI_20139, EUBELI_20445.
6. 6-Carboxy-5,6,7,8-tetrahydropterin <=> 7-Carboxy-7-carbaguanine. 6-Carboxy-5,6,7,8-tetrahydropterin <=> 7-Carboxy-7-carbaguanine + Ammonia (R10002, EC 4.3.99.3). Catalysed by 7-carboxy-7-deazaguanine synthase: EUBELI_20138.
7. 7-Carboxy-7-carbaguanine <=> 7-Cyano-7-carbaguanine. 2 ATP + Ammonia + 7-Carboxy-7-carbaguanine <=> 2 AMP + 2 Diphosphate + 7-Cyano-7-carbaguanine (R09978, EC 6.3.4.20). Catalysed by 7-cyano-7-deazaguanine synthase: EUBELI_20136.
8. 7-Cyano-7-carbaguanine <=> 7-Aminomethyl-7-carbaguanine. 7-Aminomethyl-7-carbaguanine + 2 NADP+ <=> 7-Cyano-7-carbaguanine + 2 NADPH + 2 H+ (R07605, EC 1.7.1.13). Catalysed by 7-cyano-7-deazaguanine reductase: EUBELI_20135.

Citrate cycle, first carbon oxidation, oxaloacetate => 2-oxoglutarate (module M00010, complete in this genome):
1. Oxaloacetate + Acetyl-CoA <=> Citrate. Citrate + CoA <=> Acetyl-CoA + H2O + Oxaloacetate (R00351, EC 2.3.3.1, 2.3.3.5). Catalysed by citrate synthase: EUBELI_00356, EUBELI_20588, EUBELI_20659.
2. Citrate <=> Isocitrate. Citrate <=> cis-Aconitate + H2O (R01325, EC 4.2.1.3). Catalysed by aconitate hydratase: EUBELI_01974. Then: Isocitrate <=> cis-Aconitate + H2O (R01900, EC 4.2.1.3). Catalysed by aconitate hydratase: EUBELI_01974. Alternatively: Citrate <=> Isocitrate (R01324, EC 4.2.1.3). Catalysed by aconitate hydratase: EUBELI_01974.
3. Isocitrate <=> 2-Oxoglutarate. Isocitrate + NADP+ <=> Oxalosuccinate + NADPH + H+ (R01899, EC 1.1.1.42). Catalysed by isocitrate dehydrogenase: EUBELI_01275. Then: Oxalosuccinate <=> 2-Oxoglutarate + CO2 (R00268, EC 1.1.1.42). Catalysed by isocitrate dehydrogenase: EUBELI_01275. Alternatively: Isocitrate + NADP+ <=> 2-Oxoglutarate + CO2 + NADPH + H+ (R00267, EC 1.1.1.42). Catalysed by isocitrate dehydrogenase: EUBELI_01275.

UDP-MurNAc biosynthesis, Fru-6P => UDP-MurNAc (module M00995, complete in this genome):
1. D-Fructose 6-phosphate <=> D-Glucosamine 6-phosphate. L-Glutamine + D-Fructose 6-phosphate <=> L-Glutamate + D-Glucosamine 6-phosphate (R00768, EC 2.6.1.16). Catalysed by glutamine---fructose-6-phosphate transaminase (isomerizing): EUBELI_01245.
2. D-Glucosamine 6-phosphate <=> alpha-D-Glucosamine 1-phosphate. alpha-D-Glucosamine 1-phosphate <=> D-Glucosamine 6-phosphate (R02060, EC 5.4.2.10). Catalysed by phosphoglucosamine mutase: EUBELI_00152.
3. alpha-D-Glucosamine 1-phosphate <=> N-Acetyl-alpha-D-glucosamine 1-phosphate. Acetyl-CoA + alpha-D-Glucosamine 1-phosphate <=> CoA + N-Acetyl-alpha-D-glucosamine 1-phosphate (R05332, EC 2.3.1.157). Catalysed by bifunctional UDP-N-acetylglucosamine pyrophosphorylase / glucosamine-1-phosphate N-acetyltransferase: EUBELI_01244.
4. N-Acetyl-alpha-D-glucosamine 1-phosphate <=> UDP-N-acetyl-alpha-D-glucosamine. UTP + N-Acetyl-alpha-D-glucosamine 1-phosphate <=> Diphosphate + UDP-N-acetyl-alpha-D-glucosamine (R00416, EC 2.7.7.23). Catalysed by UDP-N-acetylglucosamine/UDP-N-acetylgalactosamine diphosphorylase: EUBELI_20425; bifunctional UDP-N-acetylglucosamine pyrophosphorylase / glucosamine-1-phosphate N-acetyltransferase: EUBELI_01244.
5. UDP-N-acetyl-alpha-D-glucosamine <=> UDP-N-acetyl-3-(1-carboxyvinyl)-D-glucosamine. Phosphoenolpyruvate + UDP-N-acetyl-alpha-D-glucosamine <=> UDP-N-acetyl-3-(1-carboxyvinyl)-D-glucosamine + Orthophosphate (R00660, EC 2.5.1.7). Catalysed by UDP-N-acetylglucosamine 1-carboxyvinyltransferase: EUBELI_00069.
6. UDP-N-acetyl-3-(1-carboxyvinyl)-D-glucosamine <=> UDP-N-acetylmuramate. UDP-N-acetylmuramate + NAD+ <=> UDP-N-acetyl-3-(1-carboxyvinyl)-D-glucosamine + NADH + H+ (R03191, EC 1.3.1.98). Catalysed by UDP-N-acetylmuramate dehydrogenase: EUBELI_01996. Alternatively: UDP-N-acetylmuramate + NADP+ <=> UDP-N-acetyl-3-(1-carboxyvinyl)-D-glucosamine + NADPH + H+ (R03192, EC 1.3.1.98). Catalysed by UDP-N-acetylmuramate dehydrogenase: EUBELI_01996.

Tryptophan biosynthesis, chorismate => tryptophan (module M00023, complete in this genome):
1. Chorismate <=> Anthranilate. Chorismate + Ammonia <=> Anthranilate + Pyruvate + H2O (R00985, EC 4.1.3.27). Catalysed by anthranilate synthase component I: EUBELI_01306; anthranilate synthase component II: EUBELI_01305. Alternatively: Chorismate + L-Glutamine <=> Anthranilate + Pyruvate + L-Glutamate (R00986, EC 4.1.3.27). Catalysed by anthranilate synthase component I: EUBELI_01306; anthranilate synthase component II: EUBELI_01305.
2. Anthranilate <=> N-(5-Phospho-D-ribosyl)anthranilate. N-(5-Phospho-D-ribosyl)anthranilate + Diphosphate <=> Anthranilate + 5-Phospho-alpha-D-ribose 1-diphosphate (R01073, EC 2.4.2.18). Catalysed by anthranilate phosphoribosyltransferase: EUBELI_01277.
3. N-(5-Phospho-D-ribosyl)anthranilate <=> 1-(2-Carboxyphenylamino)-1-deoxy-D-ribulose 5-phosphate (R03509, EC 5.3.1.24). Catalysed by phosphoribosylanthranilate isomerase: EUBELI_01303.
4. 1-(2-Carboxyphenylamino)-1-deoxy-D-ribulose 5-phosphate <=> Indoleglycerol phosphate. 1-(2-Carboxyphenylamino)-1-deoxy-D-ribulose 5-phosphate <=> Indoleglycerol phosphate + CO2 + H2O (R03508, EC 4.1.1.48). Catalysed by indole-3-glycerol phosphate synthase: EUBELI_01304.
5. Indoleglycerol phosphate <=> L-Tryptophan. L-Serine + Indoleglycerol phosphate <=> L-Tryptophan + D-Glyceraldehyde 3-phosphate + H2O (R02722, EC 4.2.1.20). Catalysed by tryptophan synthase alpha chain: EUBELI_01301; tryptophan synthase beta chain: EUBELI_01302.

De novo pyrimidine biosynthesis, glutamine (+ PRPP) => UMP (module M00051, complete in this genome):
1. L-Glutamine <=> Carbamoyl phosphate. 2 ATP + L-Glutamine + HCO3- + H2O <=> 2 ADP + Orthophosphate + L-Glutamate + Carbamoyl phosphate (R00575, EC 6.3.5.5). Catalysed by carbamoyl-phosphate synthase large subunit: EUBELI_20410; carbamoyl-phosphate synthase small subunit: EUBELI_20411.
2. Carbamoyl phosphate <=> N-Carbamoyl-L-aspartate. Carbamoyl phosphate + L-Aspartate <=> Orthophosphate + N-Carbamoyl-L-aspartate (R01397, EC 2.1.3.2). Catalysed by aspartate carbamoyltransferase catalytic subunit: EUBELI_01334, EUBELI_20217; aspartate carbamoyltransferase regulatory subunit: EUBELI_01333.
3. N-Carbamoyl-L-aspartate <=> (S)-Dihydroorotate. (S)-Dihydroorotate + H2O <=> N-Carbamoyl-L-aspartate (R01993, EC 3.5.2.3). Catalysed by dihydroorotase: EUBELI_00531, EUBELI_20060.
4. (S)-Dihydroorotate <=> Orotate. (S)-Dihydroorotate + NAD+ <=> Orotate + H+ + NADH (R01869, EC 1.3.1.14). Catalysed by dihydroorotate dehydrogenase electron transfer subunit: EUBELI_00533; dihydroorotate dehydrogenase (NAD+) catalytic subunit: EUBELI_00534.
5. Orotate + 5-Phospho-alpha-D-ribose 1-diphosphate <=> Orotidine 5'-phosphate. Orotidine 5'-phosphate + Diphosphate <=> Orotate + 5-Phospho-alpha-D-ribose 1-diphosphate (R01870, EC 2.4.2.10). Catalysed by orotate phosphoribosyltransferase: EUBELI_00543.
6. Orotidine 5'-phosphate <=> UMP. Orotidine 5'-phosphate <=> UMP + CO2 (R00965, EC 4.1.1.23). Catalysed by orotidine-5'-phosphate decarboxylase: EUBELI_00532.

Threonine biosynthesis, aspartate => homoserine => threonine (module M00018, complete in this genome):
1. L-Aspartate <=> 4-Phospho-L-aspartate. Reaction R00480 (EUBELI_00371), as in step 1 of module M00527.
2. 4-Phospho-L-aspartate <=> L-Aspartate 4-semialdehyde. Reaction R02291 (EUBELI_01248), as in step 2 of module M00527.
3. L-Aspartate 4-semialdehyde <=> L-Homoserine. L-Homoserine + NAD+ <=> L-Aspartate 4-semialdehyde + NADH + H+ (R01773, EC 1.1.1.3). Catalysed by homoserine dehydrogenase: EUBELI_00370, EUBELI_01437. Alternatively: L-Homoserine + NADP+ <=> L-Aspartate 4-semialdehyde + NADPH + H+ (R01775, EC 1.1.1.3). Catalysed by homoserine dehydrogenase: EUBELI_00370, EUBELI_01437.
4. L-Homoserine <=> O-Phospho-L-homoserine. ATP + L-Homoserine <=> ADP + O-Phospho-L-homoserine (R01771, EC 2.7.1.39). Catalysed by phosphoserine / homoserine phosphotransferase: EUBELI_20125.
5. O-Phospho-L-homoserine <=> L-Threonine. O-Phospho-L-homoserine + H2O <=> L-Threonine + Orthophosphate (R01466, EC 4.2.3.1). Catalysed by threonine synthase: EUBELI_01364.

Ornithine biosynthesis, glutamate => ornithine (module M00028, complete in this genome):
1. L-Glutamate <=> N-Acetyl-L-glutamate. Acetyl-CoA + L-Glutamate <=> CoA + N-Acetyl-L-glutamate (R00259, EC 2.3.1.1). Catalysed by glutamate N-acetyltransferase / amino-acid N-acetyltransferase: EUBELI_00594.
2. N-Acetyl-L-glutamate <=> N-Acetyl-L-glutamate 5-phosphate. ATP + N-Acetyl-L-glutamate <=> ADP + N-Acetyl-L-glutamate 5-phosphate (R02649, EC 2.7.2.8). Catalysed by acetylglutamate kinase: EUBELI_00595.
3. N-Acetyl-L-glutamate 5-phosphate <=> N-Acetyl-L-glutamate 5-semialdehyde. N-Acetyl-L-glutamate 5-semialdehyde + Orthophosphate + NADP+ <=> N-Acetyl-L-glutamate 5-phosphate + NADPH + H+ (R03443, EC 1.2.1.38). Catalysed by N-acetyl-gamma-glutamyl-phosphate reductase: EUBELI_00593.
4. N-Acetyl-L-glutamate 5-semialdehyde <=> N-Acetylornithine. N-Acetylornithine + 2-Oxoglutarate <=> N-Acetyl-L-glutamate 5-semialdehyde + L-Glutamate (R02283, EC 2.6.1.11). Catalysed by acetylornithine/N-succinyldiaminopimelate aminotransferase: EUBELI_00596.
5. N-Acetylornithine <=> L-Ornithine. N-Acetylornithine + L-Glutamate <=> L-Ornithine + N-Acetyl-L-glutamate (R02282, EC 2.3.1.35). Catalysed by glutamate N-acetyltransferase / amino-acid N-acetyltransferase: EUBELI_00594.

Glucuronate degradation, glucuronate => pyruvate + glyceraldehyde-3P (module M00061, complete in this genome):
1. D-Glucuronate <=> D-Fructuronate (R01482, EC 5.3.1.12). Catalysed by glucuronate isomerase: EUBELI_00905.
2. D-Fructuronate <=> D-Mannonate. D-Mannonate + NAD+ <=> D-Fructuronate + NADH + H+ (R02454, EC 1.1.1.57). Catalysed by fructuronate reductase: EUBELI_20594.
3. D-Mannonate <=> 2-Dehydro-3-deoxy-D-gluconate. D-Mannonate <=> 2-Dehydro-3-deoxy-D-gluconate + H2O (R05606, EC 4.2.1.8). Catalysed by mannonate dehydratase: EUBELI_20595.
4. 2-Dehydro-3-deoxy-D-gluconate <=> 2-Dehydro-3-deoxy-6-phospho-D-gluconate. ATP + 2-Dehydro-3-deoxy-D-gluconate <=> ADP + 2-Dehydro-3-deoxy-6-phospho-D-gluconate (R01541, EC 2.7.1.45). Catalysed by 2-dehydro-3-deoxygluconokinase: EUBELI_00036, EUBELI_00912, EUBELI_20085.
5. 2-Dehydro-3-deoxy-6-phospho-D-gluconate <=> Pyruvate + D-Glyceraldehyde 3-phosphate. 2-Dehydro-3-deoxy-6-phospho-D-gluconate <=> D-Glyceraldehyde 3-phosphate + Pyruvate (R05605, EC 4.1.2.14). Catalysed by 2-dehydro-3-deoxyphosphogluconate aldolase / (4S)-4-hydroxy-2-oxoglutarate aldolase: EUBELI_01254.

NAD biosynthesis, aspartate => quinolinate => NAD (module M00115, complete in this genome):
1. L-Aspartate <=> Iminoaspartate. L-Aspartate + Oxygen <=> Iminoaspartate + Hydrogen peroxide (R00481, EC 1.4.3.16). Catalysed by L-aspartate oxidase: EUBELI_01430.
2. Iminoaspartate <=> Quinolinate. Quinolinate + 2 H2O + Orthophosphate <=> Iminoaspartate + Glycerone phosphate (R04292, EC 2.5.1.72). Catalysed by quinolinate synthase: EUBELI_01431.
3. Quinolinate <=> Nicotinate D-ribonucleotide. Nicotinate D-ribonucleotide + Diphosphate + CO2 <=> Quinolinate + 5-Phospho-alpha-D-ribose 1-diphosphate (R03348, EC 2.4.2.19). Catalysed by nicotinate-nucleotide pyrophosphorylase (carboxylating): EUBELI_01429.
4. Nicotinate D-ribonucleotide <=> Deamino-NAD+. ATP + Nicotinate D-ribonucleotide <=> Diphosphate + Deamino-NAD+ (R03005, EC 2.7.7.18). Catalysed by nicotinate-nucleotide adenylyltransferase: EUBELI_01012.
5. Deamino-NAD+ <=> NAD+. ATP + Deamino-NAD+ + L-Glutamine + H2O <=> AMP + Diphosphate + NAD+ + L-Glutamate (R00257, EC 6.3.5.1). Catalysed by NAD+ synthase (glutamine-hydrolysing): EUBELI_01289.

Pentose phosphate pathway, non-oxidative phase, fructose-6P => ribose-5P (module M00007, complete in this genome):
1. D-Fructose 6-phosphate + D-Glyceraldehyde 3-phosphate <=> D-Erythrose 4-phosphate + D-Xylulose 5-phosphate (R01067, EC 2.2.1.1). Catalysed by transketolase: EUBELI_02011.
2. D-Erythrose 4-phosphate + D-Fructose 6-phosphate <=> Sedoheptulose 7-phosphate + D-Glyceraldehyde 3-phosphate. Sedoheptulose 7-phosphate + D-Glyceraldehyde 3-phosphate <=> D-Erythrose 4-phosphate + D-Fructose 6-phosphate (R08575, EC 2.2.1.2). Catalysed by transaldolase: EUBELI_00619.
